# Cardiolipin Biosynthesis CL(18:4(6Z,9Z,12Z,15Z)/18:4(6Z,9Z,12Z,15Z)/16:0/18:0) (SMP0220039)

Organism: Homo sapiens
Category: Metabolite Pathway / Metabolic

## Description
Cardiolipin (CL) is an important component of the inner mitochondrial membrane where it constitutes about 20% of the total lipid composition. It is essential for the optimal function of numerous enzymes that are involved in mitochondrial energy metabolism (Wikipedia). Cardiolipin biosynthesis occurs mainly in the mitochondria, but there also exists an alternative synthesis route for CDP-diacylglycerol that takes place in the endoplasmic reticulum. This second route may supplement this pathway. All membrane-localized enzymes are coloured dark green in the image. First, dihydroxyacetone phosphate (or glycerone phosphate) from glycolysis is used by the cytosolic enzyme glycerol-3-phosphate dehydrogenase [NAD(+)] to synthesize sn-glycerol 3-phosphate. Second, the mitochondrial outer membrane enzyme glycerol-3-phosphate acyltransferase esterifies an acyl-group to the sn-1 position of sn-glycerol 3-phosphate to form 1-acyl-sn-glycerol 3-phosphate (lysophosphatidic acid or LPA). Third, the enzyme 1-acyl-sn-glycerol-3-phosphate acyltransferase converts LPA into phosphatidic acid (PA or 1,2-diacyl-sn-glycerol 3-phosphate) by esterifying an acyl-group to the sn-2 position of the glycerol backbone. PA is then transferred to the inner mitochondrial membrane to continue cardiolipin synthesis. Fourth, magnesium-dependent phosphatidate cytidylyltransferase catalyzes the conversion of PA into CDP-diacylglycerol. Fifth, CDP-diacylglycerol--glycerol-3-phosphate 3-phosphatidyltransferase synthesizes phosphatidylglycerophosphate (PGP). Sixth, phosphatidylglycerophosphatase and protein-tyrosine phosphatase dephosphorylates PGP to form phosphatidylglycerol (PG). Last, cardiolipin synthase catalyzes the synthesis of cardiolipin by transferring a phosphatidyl group from a second CDP-diacylglycerol to PG. It requires a divalent metal cation cofactor.

## Reactions among these elements
1. Dihydroxyacetone phosphate + NADH => Glycerol 3-phosphate + NAD; catalysed by Glycerol-3-phosphate dehydrogenase [NAD(+)], cytoplasmic (GPD1)
2. Stearidonoyl-CoA + Glycerol 3-phosphate => Coenzyme A + LysoPA(18:4(6Z,9Z,12Z,15Z)/0:0); catalysed by Glycerol-3-phosphate acyltransferase (GPAM)
3. LysoPA(18:4(6Z,9Z,12Z,15Z)/0:0) + Stearidonoyl-CoA => Coenzyme A + PA(18:4(6Z,9Z,12Z,15Z)/18:4(6Z,9Z,12Z,15Z)); catalysed by 1-Acyl-sn-glycerol-3-phosphate acyltransferase epsilon

## Proteins
Glycerol-3-phosphate dehydrogenase [NAD(+)], cytoplasmic (GPD1, P21695); 1-Acyl-sn-glycerol-3-phosphate acyltransferase epsilon (AGPAT5, Q9NUQ2); Phosphatidate cytidylyltransferase 2 (CDS2, O95674); CDP-diacylglycerol--glycerol-3-phosphate 3-phosphatidyltransferase, mitochondrial (PGS1, Q32NB8); Phosphatidylglycerophosphatase and protein-tyrosine phosphatase 1 (PTPMT1, Q8WUK0); Cardiolipin synthase (CRLS1, Q9UJA2); Glycerol-3-phosphate acyltransferase

## Genes in the diagram
GPAM

## Metabolites
CDP-DG(16:0/18:0); Coenzyme A; Cytidine monophosphate; Cytidine triphosphate; Dihydroxyacetone phosphate; Glycerol 3-phosphate; Hydrogen Ion; LysoPA(18:4(6Z,9Z,12Z,15Z)/0:0); NAD; NADH; PA(18:4(6Z,9Z,12Z,15Z)/18:4(6Z,9Z,12Z,15Z)); PG(16:0/16:0); Phosphate; Pyrophosphate; Stearidonoyl-CoA; Water

## References
PMID 16678169, PMID 21173190, PMID 22409430, PMID 16460752, PMID 24549054, PMID 7772607, PMID 14702039, PMID 17974005